Cyanoamino acid metabolism in Pseudomonas putida KT2440
Subsystem of RA3 (SystemsBioinformatics/pub-data), a genome-scale metabolic model of Pseudomonas putida KT2440. It holds 10 reactions and 6 genes.

1. gamma-Amino-gamma-cyanobutanoate aminohydrolase (R01887), EC 3.5.5.1
   2 H2O + gamma-Amino-gamma-cyanobutanoate -> Ammonia + Glutamate  (system)
   Genes: PP_0939 or PP_4463

2. (R)-Prunasin beta-D-glucohydrolase (R02558), EC 3.2.1.21, 3.2.1.118
   H2O + Prunasin <-> D-Glucose + Mandelonitrile  (system)
   Genes: PP_1403

3. amygdalin beta-glucosidase (R02985), EC 3.2.1.21, 3.2.1.117
   D-Glucose + Prunasin <-> H2O + Amygdalin  (system)
   Genes: PP_1403

4. alpha-Aminopropiononitrile aminohydrolase (R03542), EC 3.5.5.1
   2 H2O + alpha-Aminopropiononitrile -> Ammonia + Alanine  (system)
   Genes: PP_0939 or PP_4463

5. (5-glutamyl)-peptide:amino-acid 5-glutamyltransferase (R03970), EC 2.3.2.2
   L-Glutamate + 3-Cyano-L-alanine -> H2O + gamma-Glutamyl-beta-cyanoalanine  (system)
   Genes: PP_3535 or PP_4659

6. gamma-glutamyl-beta-aminopropiononitrile amidohydrolase (R03971), EC 2.3.2.2
   L-Glutamate + 3-Aminopropiononitrile -> H2O + gamma-Glutamyl-beta-aminopropiononitrile  (system)
   Genes: PP_3535 or PP_4659

7. glycine:acceptor oxidoreductase (hydrogen-cyanide-forming) (R05704), EC 1.4.99.5
   2 Acceptor + Glycine <-> CO2 + 2 Reduced acceptor + Hydrogen cyanide  (system)
   Genes: PP_4456

8. beta-D-glucoside glucohydrolase (R10035), EC 3.2.1.21
   H2O + Dhurrin -> beta-D-Glucose + (S)-4-Hydroxymandelonitrile  (system)
   Genes: PP_1403

9. beta-D-glucoside glucohydrolase (R10039), EC 3.2.1.21
   H2O + Lotaustralin -> beta-D-Glucose + (2R)-2-Hydroxy-2-methylbutanenitrile  (system)
   Genes: PP_1403

10. beta-D-glucoside glucohydrolase (R10040), EC 3.2.1.21
   H2O + Linamarin -> beta-D-Glucose + Acetone cyanohydrin  (system)
   Genes: PP_1403